One subsystem of Rectum.out.p_ctg.gfa.seq.fa.len.circular.fa.047 (ParkinsonLab/ChickenGIT_modeling), a genome-scale metabolic model of an organism or community that the file does not name: 11 reactions and 2 genes.

- Phosphate + Adenosine ⇌ Ribose 1-phosphate + Adenine in the cytosol. Adenosine:phosphate alpha-D-ribosyltransferase (EC 2.4.2.1), encoded by Rectum_out_p_ctg_gfa_seq_fa_len_circular_1011525_1010827.
- Phosphate + Deoxyadenosine ⇌ Adenine + deoxyribose-1-phosphate in the cytosol. Deoxyadenosine:orthophosphate ribosyltransferase (EC 2.4.2.1), encoded by Rectum_out_p_ctg_gfa_seq_fa_len_circular_1011525_1010827.
- Phosphate + Deoxyguanosine ⇌ deoxyribose-1-phosphate + Guanine in the cytosol. Deoxyguanosine:orthophosphate ribosyltransferase (EC 2.4.2.2, 2.4.2.4), encoded by Rectum_out_p_ctg_gfa_seq_fa_len_circular_1011525_1010827 or Rectum_out_p_ctg_gfa_seq_fa_len_circular_133876_135048.
- Phosphate + Guanosine ⇌ Ribose 1-phosphate + Guanine in the cytosol. guanosine:phosphate alpha-D-ribosyltransferase (EC 2.4.2.1), encoded by Rectum_out_p_ctg_gfa_seq_fa_len_circular_1011525_1010827.
- Phosphate + Inosine ⇌ Ribose 1-phosphate + HYXN in the cytosol. inosine:phosphate alpha-D-ribosyltransferase (EC 2.4.2.1), encoded by Rectum_out_p_ctg_gfa_seq_fa_len_circular_1011525_1010827.
- Phosphate + Deoxyinosine ⇌ deoxyribose-1-phosphate + HYXN in the cytosol. Deoxyinosine:orthophosphate ribosyltransferase (EC 2.4.2.2, 2.4.2.4), encoded by Rectum_out_p_ctg_gfa_seq_fa_len_circular_1011525_1010827 or Rectum_out_p_ctg_gfa_seq_fa_len_circular_133876_135048.
- Phosphate + Deoxyuridine ⇌ Uracil + deoxyribose-1-phosphate in the cytosol. deoxyuridine:orthophosphate 2-deoxy-D-ribosyltransferase (EC 2.4.2.2, 2.4.2.4), encoded by Rectum_out_p_ctg_gfa_seq_fa_len_circular_1011525_1010827 or Rectum_out_p_ctg_gfa_seq_fa_len_circular_133876_135048.
- Phosphate + Nebularine ⇌ Ribose 1-phosphate + Purine in the cytosol. purine-nucleoside:phosphate ribosyltransferase (EC 2.4.2.1), encoded by Rectum_out_p_ctg_gfa_seq_fa_len_circular_1011525_1010827.
- Phosphate + N-Ribosylnicotinamide → H+ + Ribose 1-phosphate + Nicotinamide in the cytosol. N-Ribosylnicotinamide:orthophosphate ribosyltransferase (EC 2.4.2.1), encoded by Rectum_out_p_ctg_gfa_seq_fa_len_circular_1011525_1010827.
- Phosphate + Nicotinate D-ribonucleoside → H+ + Ribose 1-phosphate + Niacin in the cytosol. Nicotinate D-ribonucleoside:orthophosphate ribosyltransferase (EC 2.4.2.1), encoded by Rectum_out_p_ctg_gfa_seq_fa_len_circular_1011525_1010827.
- Phosphate + Xanthosine → Ribose 1-phosphate + XAN in the cytosol. Xanthosine:orthophosphate ribosyltransferase (EC 2.4.2.1), encoded by Rectum_out_p_ctg_gfa_seq_fa_len_circular_1011525_1010827.

Subsystem: adenine and adenosine salvage I